sucrose biosynthesis III in an organism or community that the file does not name
Subsystem of GCA_014931415.1 (dienerlab/2026_strain_course), a genome-scale metabolic model of an organism or community that the file does not name. It holds 4 reactions and 1 gene.

- D-glucose-6-phosphate <=> D-fructose-6-phosphate in the cytosol. D-glucose-6-phosphate aldose-ketose-isomerase (EC 5.3.1.9), encoded by CP063121_1_1560.
- beta-D-Glucose 6-phosphate <=> D-fructose-6-phosphate in the cytosol. beta-D-Glucose 6-phosphate ketol-isomerase (EC 5.3.1.9), encoded by CP063121_1_1560.
- D-glucose-6-phosphate <=> beta-D-Glucose 6-phosphate in the cytosol. alpha-D-Glucose 6-phosphate ketol-isomerase (EC 5.3.1.9), encoded by CP063121_1_1560.
- 6-O-phosphonato-alpha-D-glucopyranose <=> 6-O-phosphonato-beta-D-fructofuranose in the cytosol. alpha-D-Glucose 6-phosphate ketol-isomerase (EC 5.3.1.9), encoded by CP063121_1_1560.